Transport, Outer Membrane Porin in an organism or community that the file does not name
Subsystem of SRR9274623.asm1 (Gibbons-Lab/2021_microbiome_course_data), a genome-scale metabolic model of an organism or community that the file does not name. It holds 62 reactions and 2 genes.
The model file names no subsystems; reactions are grouped by the subsystem or pathway that their identifiers have in BiGG, VMH, KEGG or MetaCyc, so a group may be only a fragment of its pathway.

- (R)-Propane-1,2-diol [extracellular space] <=> (R)-Propane-1,2-diol [periplasm]. (R)-Propane-1,2-diol transport via diffusion (extracellular to periplasm), no gene assigned. MetaNetX MNXR94683.
- 3 AMP [extracellular space] <=> 3 AMP [periplasm]. 3AMP transport via diffusion (extracellular to periplasm), no gene assigned. MetaNetX MNXR94857.
- 3 CMP [extracellular space] <=> 3 CMP [periplasm]. 3CMP transport via diffusion (extracellular to periplasm), no gene assigned. MetaNetX MNXR94861.
- Guanosine 3 phosphate [extracellular space] <=> Guanosine 3 phosphate [periplasm]. 3GMP transport via diffusion (extracellular to periplasm), no gene assigned. MetaNetX MNXR94868.
- 3 UMP [extracellular space] <=> 3 UMP [periplasm]. 3UMP transport via diffusion (extracellular to periplasm), no gene assigned. MetaNetX MNXR94983.
- 5-Dehydro-D-gluconate [extracellular space] <=> 5-Dehydro-D-gluconate [periplasm]. 5-Dehydro-D-gluconate transport via diffusion (extracellular to periplasm), no gene assigned. MetaNetX MNXR95067.
- 4-Aminobutanoate [extracellular space] <=> 4-Aminobutanoate [periplasm]. 4-aminobutyrate transport via diffusion (extracellular to periplasm), no gene assigned. Rhea 35035, 35036; MetaNetX MNXR94993.
- N-Acetyl-D-glucosamine [extracellular space] <=> N-Acetyl-D-glucosamine [periplasm]. N-Acetyl-D-glucosamine transport via diffusion (extracellular to periplasm), no gene assigned. MetaNetX MNXR95252.
- Adenine [extracellular space] <=> Adenine [periplasm]. Adenine transport via diffusion (extracellular to periplasm), no gene assigned. MetaNetX MNXR95445.
- L-Alanine [extracellular space] <=> L-Alanine [periplasm]. L-alanine transport via diffusion (extracellular to periplasm), no gene assigned. MetaNetX MNXR95706.
- AMP [extracellular space] <=> AMP [periplasm]. AMP transport via diffusion (extracellular to periplasm), no gene assigned. MetaNetX MNXR95830.
- N-Acetyl-D-glucosamine(anhydrous)N-Acetylmuramic acid [extracellular space] <=> N-Acetyl-D-glucosamine(anhydrous)N-Acetylmuramic acid [periplasm]. GlcNAc-anhMurNAc transport via diffusion (extracellular to periplasm), no gene assigned. MetaNetX MNXR95839.
- L-Arginine [extracellular space] <=> L-Arginine [periplasm]. L-arginine transport via diffusion (extracellular to periplasm), no gene assigned. Rhea 32143, 32144; MetaNetX MNXR95951.
- L-Aspartate [extracellular space] <=> L-Aspartate [periplasm]. L-aspartate transport via diffusion (extracellular to periplasm), no gene assigned. MetaNetX MNXR96107.
- Beta-Alanine [extracellular space] <=> Beta-Alanine [periplasm]. Beta-alanine transport via diffusion (extracellular to periplasm), no gene assigned. MetaNetX MNXR95682.
- Calcium [extracellular space] <=> Calcium [periplasm]. Calcium (Ca+2) transport via diffusion (extracellular to periplasm) (EC 3.6.3.8), no gene assigned. Rhea 29671, 29672; MetaNetX MNXR96436.
- Cadmium [extracellular space] <=> Cadmium [periplasm]. Cadmium (Cd+2) transport via diffusion (extracellular to periplasm), no gene assigned. Rhea 28707, 28708; MetaNetX MNXR96499.
- Choline [extracellular space] <=> Choline [periplasm]. Choline transport via diffusion (extracellular to periplasm), no gene assigned. Rhea 32751, 32752; MetaNetX MNXR96693.
- Cellobiose [extracellular space] <=> Cellobiose [periplasm]. Cellobiose transport transport via diffusion extracellular to periplasm, no gene assigned. MetaNetX MNXR96760.
- CMP [extracellular space] <=> CMP [periplasm]. CMP transport via diffusion (extracellular to periplasm), no gene assigned. MetaNetX MNXR96806.
- CO2 [extracellular space] <=> CO2 [periplasm]. CO2 transport via diffusion (extracellular to periplasm), spontaneous (no gene). MetaNetX MNXR96810.
- D-Alanine [extracellular space] <=> D-Alanine [periplasm]. D-Alanine transport via diffusion (extracellular to periplasm), no gene assigned. MetaNetX MNXR95702.
- D-Serine [extracellular space] <=> D-Serine [periplasm]. D-serine transport via diffusion (extracellular to periplasm), no gene assigned. Rhea 29455, 29456; MetaNetX MNXR97799.
- Ethanolamine [extracellular space] <=> Ethanolamine [periplasm]. Ethanolamine transport via diffusion (extracellular), no gene assigned. Rhea 32747, 32748; MetaNetX MNXR97974.
- Fe2+ [extracellular space] <=> Fe2+ [periplasm]. Iron (II) transport via diffusion (extracellular to periplasm), encoded by k141_14_53. Rhea 28486, 28487; MetaNetX MNXR99505.
- Sn-Glycero-3-phosphoethanolamine [extracellular space] <=> Sn-Glycero-3-phosphoethanolamine [periplasm]. Glycero-3-phosphoethanolamine transport via diffusion (extracellular to periplasm), no gene assigned. MetaNetX MNXR99884.
- Glycerophosphoglycerol [extracellular space] <=> Glycerophosphoglycerol [periplasm]. Glycerophoglycerol transport via diffusion (extracellular to periplasm), no gene assigned. MetaNetX MNXR99886.
- D-Gluconate [extracellular space] <=> D-Gluconate [periplasm]. D-gluconate transport via diffusion (extracellular to periplasm), no gene assigned. MetaNetX MNXR100210.
- L-Glutamine [extracellular space] <=> L-Glutamine [periplasm]. L-glutamine transport via diffusion (extracellular to periplasm), no gene assigned. MetaNetX MNXR100259.
- Glycerol 2-phosphate [extracellular space] <=> Glycerol 2-phosphate [periplasm]. Glycerol-2-phosphate transport via diffusion (extracellular to periplasm), no gene assigned. MetaNetX MNXR100319.
- GMP [extracellular space] <=> GMP [periplasm]. GMP transport via diffusion (extracellular to periplasm), no gene assigned. MetaNetX MNXR100386.
- H2O [extracellular space] <=> H2O [periplasm]. H2O transport via diffusion (extracellular to periplasm), spontaneous (no gene). Rhea 29667, 29668; MetaNetX MNXR98641.
- L-Histidine [extracellular space] <=> L-Histidine [periplasm]. L-histidine transport via diffusion (extracellular to periplasm), no gene assigned. MetaNetX MNXR100649.
- L-Idonate [extracellular space] <=> L-Idonate [periplasm]. L-idonate transport via diffusion (extracellular to periplasm), no gene assigned. MetaNetX MNXR100804.
- L-Isoleucine [extracellular space] <=> L-Isoleucine [periplasm]. L-isoleucine transport via diffusion (extracellular to periplasm), no gene assigned. MetaNetX MNXR100824.
- L-Lysine [extracellular space] <=> L-Lysine [periplasm]. L-lysine transport via diffusion (extracellular to periplasm), no gene assigned. MetaNetX MNXR101269.
- Methanol [extracellular space] <=> Methanol [periplasm]. Methanol transport via diffusion (extracellular to periplasm), spontaneous (no gene). Rhea 34871, 34872; MetaNetX MNXR101464.
- D-Methionine [extracellular space] <=> D-Methionine [periplasm]. D-methionine transport via diffusion (extracellular to periplasm), no gene assigned. Rhea 34911, 34912; MetaNetX MNXR101473.
- L-Methionine [extracellular space] <=> L-Methionine [periplasm]. L-methionine transport via diffusion (extracellular to periplasm), no gene assigned. MetaNetX MNXR101493.
- Magnesium [extracellular space] <=> Magnesium [periplasm]. Magnesium (Mg+2) transport via diffusion (extracellular to periplasm), no gene assigned. Rhea 29827, 29828; MetaNetX MNXR101507.
- S-Methyl-L-methionine [extracellular space] <=> S-Methyl-L-methionine [periplasm]. S-methyl-L-methionine transport via diffusion (extracellular to periplasm), no gene assigned. MetaNetX MNXR101659.
- Ammonium [extracellular space] <=> Ammonium [periplasm]. Ammonia transport via diffusion (extracellular to periplasm), spontaneous (no gene). Rhea 28747, 28748; MetaNetX MNXR101950.
- Nickel [extracellular space] <=> Nickel [periplasm]. Nickel transport via diffusion (extracellular to periplasm), no gene assigned. Rhea 29831, 29832; MetaNetX MNXR101958.
- O2 [extracellular space] <=> O2 [periplasm]. Oxygen transport via diffusion (extracellular to periplasm), spontaneous (no gene). MetaNetX MNXR102090.
- Phenylacetaldehyde [extracellular space] <=> Phenylacetaldehyde [periplasm]. Phenethylacetaldehyde transport via diffusion (extracellular to periplasm), no gene assigned. MetaNetX MNXR102312.
- Phenethylamine [extracellular space] <=> Phenethylamine [periplasm]. Phenethylamine transport via diffusion (extracellular to periplasm), no gene assigned. Rhea 29743, 29744; MetaNetX MNXR102462.
- Propionate (n-C3:0) [extracellular space] <=> Propionate (n-C3:0) [periplasm]. Propionate transport via diffusion, no gene assigned. MetaNetX MNXR103094.
- Phosphonate [extracellular space] <=> Phosphonate [periplasm]. Phosphonate transport via diffusion (extracellular to periplasm), no gene assigned. MetaNetX MNXR103151.
- L-Proline [extracellular space] <=> L-Proline [periplasm]. L-proline transport via diffusion (extracellular to periplasm), no gene assigned. MetaNetX MNXR103213.
- O-Phospho-L-serine [extracellular space] <=> O-Phospho-L-serine [periplasm]. Phospho-L-serine transport via diffusion (extracellular to periplasm), no gene assigned. MetaNetX MNXR103246.
- Alpha-D-Ribose 5-phosphate [extracellular space] <=> Alpha-D-Ribose 5-phosphate [periplasm]. Ribose 5-phosphate transport via diffusion (extracellular to periplasm), no gene assigned. MetaNetX MNXR103411.
- Raffinose [extracellular space] <=> Raffinose [periplasm]. Raffinose transport transport via diffusion extracellular to periplasm, no gene assigned. MetaNetX MNXR103418.
- Shikimate [extracellular space] <=> Shikimate [periplasm]. Shikimate transport via diffusion (extracellular to periplasm), no gene assigned. MetaNetX MNXR104394.
- Sulfite [extracellular space] <=> Sulfite [periplasm]. Sulfite transport via diffusion (extracellular to periplasm), no gene assigned. MetaNetX MNXR104460.
- Sucrose [extracellular space] <=> Sucrose [periplasm]. Sucrose transport transport via diffusion (extracellular to periplasm), no gene assigned. MetaNetX MNXR104641.
- Sucrose [periplasm] => Sucrose [cytosol]. Sucrose transport via permease, encoded by k141_23_53. MetaNetX MNXR104641.
- Tetrathionate [extracellular space] <=> Tetrathionate [periplasm]. Tetrathionate transport via diffusion extracellular to periplasm, no gene assigned. MetaNetX MNXR104796.
- L-Threonine O-3-phosphate [extracellular space] <=> L-Threonine O-3-phosphate [periplasm]. Phospho-L-threonine transport via diffusion (extracellular to periplasm), no gene assigned. MetaNetX MNXR104845.
- UDPglucose [extracellular space] <=> UDPglucose [periplasm]. UDPglucose transport via diffusion (extracellular to periplasm), no gene assigned. MetaNetX MNXR143086.
- Urate [extracellular space] <=> Urate [periplasm]. Uric acid transport, no gene assigned.
- Uracil [extracellular space] <=> Uracil [periplasm]. Uracil transport via diffusion (extracellular to periplasm), no gene assigned. Rhea 27318, 27319; MetaNetX MNXR105147.
- D-Xylose [extracellular space] <=> D-Xylose [periplasm]. D-xylose transport via diffusion (extracellular to periplasm), no gene assigned. MetaNetX MNXR105270.

Genes: k141_14_53, k141_23_53